# Folate biosynthesis - Xanthomonas sp. CFBP 8445
KEGG pathway xab00790
Organism: Xanthomonas sp. CFBP 8445 (Prokaryotes > Bacteria > other Gammaproteobacteria > Xanthomonas)
The steps and any description are KEGG's general ones. This genome's genes are matched to them by orthology.
Only part of this genome's gene assignments is listed here.
Class: Metabolism > Metabolism of cofactors and vitamins

PreQ1 biosynthesis, GTP => 7-Aminomethyl-7-deazaguanine (module M00988, complete in this genome):
1. GTP => Formamidopyrimidine nucleoside triphosphate. GTP + H2O <=> Formamidopyrimidine nucleoside triphosphate (R00428, EC 3.5.4.16). Catalysed by GTP cyclohydrolase IB: folE2 (NUG21_11345).
2. Formamidopyrimidine nucleoside triphosphate => 2,5-Diaminopyrimidine nucleoside triphosphate. Formamidopyrimidine nucleoside triphosphate + H2O <=> 2,5-Diaminopyrimidine nucleoside triphosphate + Formate (R05046, EC 3.5.4.16). Catalysed by GTP cyclohydrolase IB: folE2.
3. 2,5-Diaminopyrimidine nucleoside triphosphate <=> 2,5-Diamino-6-(5'-triphosphoryl-3',4'-trihydroxy-2'-oxopentyl)-amino-4-oxopyrimidine (R05048, EC 3.5.4.16). Catalysed by GTP cyclohydrolase IB: folE2.
4. 2,5-Diamino-6-(5'-triphosphoryl-3',4'-trihydroxy-2'-oxopentyl)-amino-4-oxopyrimidine => 7,8-Dihydroneopterin 3'-triphosphate. 7,8-Dihydroneopterin 3'-triphosphate + H2O <=> 2,5-Diamino-6-(5'-triphosphoryl-3',4'-trihydroxy-2'-oxopentyl)-amino-4-oxopyrimidine (R04639, EC 3.5.4.16). Catalysed by GTP cyclohydrolase IB: folE2.
5. 7,8-Dihydroneopterin 3'-triphosphate => 6-Carboxy-5,6,7,8-tetrahydropterin. 7,8-Dihydroneopterin 3'-triphosphate + H2O <=> 6-Carboxy-5,6,7,8-tetrahydropterin + Acetaldehyde + Triphosphate (R09959, EC 4.1.2.50). Catalysed by 6-pyruvoyltetrahydropterin/6-carboxytetrahydropterin synthase: queD (NUG21_17715).
6. 6-Carboxy-5,6,7,8-tetrahydropterin => 7-Carboxy-7-carbaguanine. 6-Carboxy-5,6,7,8-tetrahydropterin <=> 7-Carboxy-7-carbaguanine + Ammonia (R10002, EC 4.3.99.3). Catalysed by 7-carboxy-7-deazaguanine synthase: queE (NUG21_06140).
7. 7-Carboxy-7-carbaguanine => 7-Cyano-7-carbaguanine. 2 ATP + Ammonia + 7-Carboxy-7-carbaguanine <=> 2 AMP + 2 Diphosphate + 7-Cyano-7-carbaguanine (R09978, EC 6.3.4.20). Catalysed by 7-cyano-7-deazaguanine synthase: queC (NUG21_06145).
8. 7-Cyano-7-carbaguanine => 7-Aminomethyl-7-carbaguanine. 7-Aminomethyl-7-carbaguanine + 2 NADP+ <=> 7-Cyano-7-carbaguanine + 2 NADPH + 2 H+ (R07605, EC 1.7.1.13). Catalysed by 7-cyano-7-deazaguanine reductase: queF (NUG21_03320).

Further reactions:
7,8-Dihydroneopterin => 6-(Hydroxymethyl)-7,8-dihydropterin. 7,8-Dihydroneopterin <=> Glycolaldehyde + 6-(Hydroxymethyl)-7,8-dihydropterin (R03504, EC 4.1.2.25). Catalysed by 7,8-dihydroneopterin aldolase/epimerase/oxygenase: folB (NUG21_02625).
6-(Hydroxymethyl)-7,8-dihydropterin => 6-Hydroxymethyl-7,8-dihydropterin diphosphate. ATP + 6-(Hydroxymethyl)-7,8-dihydropterin <=> AMP + 6-Hydroxymethyl-7,8-dihydropterin diphosphate (R03503, EC 2.7.6.3). Catalysed by 2-amino-4-hydroxy-6-hydroxymethyldihydropteridine diphosphokinase: folK (NUG21_04380), folK (NUG21_11330).
6-(Hydroxymethyl)-7,8-dihydropterin => Dihydropteroate. 6-(Hydroxymethyl)-7,8-dihydropterin + 4-Aminobenzoate <=> Dihydropteroate + H2O (R03066, EC 2.5.1.15). Catalysed by dihydropteroate synthase: folP (NUG21_11570).
6-Hydroxymethyl-7,8-dihydropterin diphosphate => Dihydropteroate. 6-Hydroxymethyl-7,8-dihydropterin diphosphate + 4-Aminobenzoate <=> Diphosphate + Dihydropteroate (R03067, EC 2.5.1.15). Catalysed by dihydropteroate synthase: folP.
GTP => 2,5-Diamino-6-(5-phospho-D-ribosylamino)pyrimidin-4(3H)-one. GTP + 4 H2O <=> Formate + 2,5-Diamino-6-(5-phospho-D-ribosylamino)pyrimidin-4(3H)-one + 2 Orthophosphate (R00425, EC 3.5.4.25). Catalysed by GTP cyclohydrolase II: ribA (NUG21_03535); 3,4-dihydroxy 2-butanone 4-phosphate synthase / GTP cyclohydrolase II: ribB (NUG21_17205).
7,8-Dihydroneopterin 3'-triphosphate => 6-Pyruvoyltetrahydropterin. 7,8-Dihydroneopterin 3'-triphosphate <=> 6-Pyruvoyltetrahydropterin + Triphosphate (R04286, EC 4.2.3.12). Catalysed by 6-pyruvoyltetrahydropterin/6-carboxytetrahydropterin synthase: queD.
GTP => (8S)-3',8-Cyclo-7,8-dihydroguanosine 5'-triphosphate. GTP + S-Adenosyl-L-methionine + Reduced acceptor <=> (8S)-3',8-Cyclo-7,8-dihydroguanosine 5'-triphosphate + 5'-Deoxyadenosine + L-Methionine + Acceptor (R09394, EC 4.1.99.22). Catalysed by GTP 3',8-cyclase: moaA (NUG21_15560).
(8S)-3',8-Cyclo-7,8-dihydroguanosine 5'-triphosphate => Precursor Z. (8S)-3',8-Cyclo-7,8-dihydroguanosine 5'-triphosphate + H2O <=> Precursor Z + Diphosphate (R11372, EC 4.6.1.17). Catalysed by cyclic pyranopterin monophosphate synthase: moaC (NUG21_15550).
Molybdopterin => Adenylated molybdopterin. ATP + Molybdopterin <=> Diphosphate + Adenylated molybdopterin (R09726, EC 2.7.7.75). Catalysed by molybdopterin adenylyltransferase: moaB (NUG21_16315).
7,8-Dihydroneopterin => 7,8-Dihydroxanthopterin. 7,8-Dihydroneopterin + Oxygen <=> 7,8-Dihydroxanthopterin + Formate + Glycolaldehyde (R11037, EC 1.13.11.81). Catalysed by 7,8-dihydroneopterin aldolase/epimerase/oxygenase: folB.
7,8-Dihydroneopterin <=> 7,8-Dihydromonapterin (R11073, EC 5.1.99.8). Catalysed by 7,8-dihydroneopterin aldolase/epimerase/oxygenase: folB.

Modules complete in this genome:
PreQ1 biosynthesis, GTP => 7-Aminomethyl-7-deazaguanine (M00988)
